Porphyrin and chlorophyll metabolism in Escherichia coli O1:K1 / APEC
Subsystem of Path2Models BMID000000140264, a genome-scale metabolic model of Escherichia coli O1:K1 / APEC. It holds 30 reactions and 26 genes.
The model assigns no subsystems; reactions are grouped by the KEGG pathway of their KEGG reaction, so a group may be only a fragment of its pathway. Arrows are two-way because the pipeline did not curate directions.

- bis(beta-glucosyluronate)bilirubin + 2 H2O + 3 AH2 <-> 2 D-glucopyranuronate + 3 an oxidized electron acceptor + D-Urobilinogen in the intracellular. Bilirubin beta-diglucuronide glucuronosohydrolase (EC 1.-.-.-, 3.2.1.31), encoded by APECO1_700.
- H2O + heme b + Farnesyl diphosphate <-> diphosphate(3-) + ferroheme o in the intracellular. protoheme IX farnesyltransferase (EC 2.5.1.-), encoded by APECO1_1583.
- ATP + L-glutamate + tRNA(Glu) <-> diphosphate(3-) + AMP + L-glutamyl-tRNA(Glu) in the intracellular. L-glutamate:tRNA(Glu) ligase (AMP-forming) (EC 6.1.1.17, 6.1.1.24), encoded by APECO1_4141.
- H(+) + NADPH + L-glutamyl-tRNA(Glu) <-> (S)-4-amino-5-oxopentanoic acid zwitterion + NADP(+) + tRNA(Glu) in the intracellular. L-glutamate-semialdehyde: NADP+ oxidoreductase(L-glutamyl-tRNA(Glu)-forming) (EC 1.2.1.70), encoded by APECO1_327.
- 5-aminolevulinate <-> (S)-4-amino-5-oxopentanoic acid zwitterion in the intracellular. (S)-4-Amino-5-oxopentanoate 4,5-aminomutase (EC 5.4.3.8), encoded by APECO1_1831.
- H(+) + GTP + adenosylcobinamide phosphate(1-) <-> diphosphate(3-) + adenosylcobinamide-GDP in the intracellular. R05222 (EC 2.7.7.62), encoded by APECO1_1074.
- H(+) + GMP(3-) + adenosylcobalamin <-> adenosylcobinamide-GDP + alpha-ribazole in the intracellular. R05223 (EC 2.7.8.26), encoded by APECO1_1073.
- alpha-ribazole + phosphate <-> alpha-ribazole 5'-phosphate(2-) + H2O in the intracellular. R04594 (EC 3.1.3.73), encoded by APECO1_1417.
- H(+) + alpha-ribazole 5'-phosphate(2-) + nicotinate <-> 5,6-dimethylbenzimidazole + nicotinate beta-D-ribonucleotide in the intracellular. Nicotinate-nucleotide:dimethylbenzimidazole phospho-D-ribosyltransferase (EC 2.4.2.21), encoded by APECO1_1072.
- 2 H(+) + heme b <-> Fe(2+) + Protoporphyrin in the intracellular. protoheme ferro-lyase (protoporphyrin-forming) (EC 4.99.1.1), encoded by APECO1_1540.
- 4 H(+) + 4 Fe(2+) + dioxygen <-> 4 Fe(3+) + 2 H2O in the intracellular. Fe(II):oxygen oxidoreductase (EC 1.16.3.1), encoded by APECO1_950.
- H(+) + 2 H(+) + siroheme <-> Fe(2+) + sirohydrochlorin in the intracellular. S-Adenosyl-L-methionine:uroporphyrin-III C-methyltransferase (EC 4.99.1.4), encoded by APECO1_3088.
- H(+) + NADH(2-) + sirohydrochlorin <-> NAD(+) + dihydrosirohydrochlorin in the intracellular. S-Adenosyl-L-methionine:uroporphyrin-III C-methyltransferase (EC 1.3.1.76, 2.1.1.107), encoded by APECO1_3088.
- H(+) + 2 S-adenosyl-L-homocysteine + dihydrosirohydrochlorin <-> 2 S-adenosyl-L-methionine + uroporphyrinogen III(8-) in the intracellular. S-adenosyl-L-methionine:uroporphyrin-III C-methyltransferase (EC 2.1.1.107), encoded by APECO1_2675 or APECO1_3088.
- 2 CO(2) + 2 5'-deoxyadenosine + protoporphyrinogen(2-) + 2 L-methionine zwitterion <-> 2 S-adenosyl-L-methionine + coproporphyrinogen III(4-) in the intracellular. coproporphyrinogen-III:S-adenosyl-L-methionine oxidoreductase(decarboxylating) (EC 1.3.99.22), encoded by APECO1_2595 or APECO1_2946 or APECO1_3566 or APECO1_4112.
- 2 H(+) + dioxygen + coproporphyrinogen III(4-) <-> 2 CO(2) + 2 H2O + protoporphyrinogen(2-) in the intracellular. Coproporphyrinogen:oxygen oxidoreductase(decarboxylating) (EC 1.3.3.3), encoded by APECO1_4112 or APECO1_2595 or APECO1_2946 or APECO1_3566.
- 4 H(+) + uroporphyrinogen III(8-) <-> 4 CO(2) + coproporphyrinogen III(4-) in the intracellular. Uroporphyrinogen-III carboxy-lyase (EC 4.1.1.37), encoded by APECO1_2478.
- 4 H(+) + uroporphyrinogen I <-> 4 CO(2) + coproporphyrinogen I in the intracellular. Uroporphyrinogen I carboxy-lyase (EC 4.1.1.37), encoded by APECO1_2478.
- Protoporphyrin + 3 Menaquinol <-> protoporphyrinogen(2-) + 3 Menaquinone in the intracellular. protoporphyrinogen IX:menaquinone oxidoreductase (EC 1.3.5.3), encoded by APECO1_2607.
- 3 hydrogen peroxide + Protoporphyrin <-> protoporphyrinogen(2-) + 3 dioxygen in the intracellular. protoporphyrinogen-IX:oxygen oxidoreductase (EC 1.3.3.4), encoded by APECO1_2607.
- H2O + uroporphyrinogen III(8-) <-> preuroporphyrinogen(8-) in the intracellular. Hydroxymethylbilane hydro-lyase(cyclizing) (EC 4.2.1.75), encoded by APECO1_2674.
- H2O + 4 porphobilinogen(1-) <-> 4 NH4(+) + preuroporphyrinogen(8-) in the intracellular. porphobilinogen:(4-[2-carboxyethyl]-3-[carboxymethyl]pyrrol-2-yl)methyltransferase (hydrolysing) (EC 2.5.1.61, 4.2.1.24, 4.3.1.8), encoded by APECO1_2673.
- H(+) + 2 H2O + NAD(+) + 2 cob(II)alamin <-> 2 H(+) + NADH(2-) + 2 hydroxocobalamin in the intracellular. NADH:cob(III)alamine oxidoreductase (EC 1.16.1.3), encoded by APECO1_2613.
- H(+) + 2 H2O + porphobilinogen(1-) <-> 2 5-aminolevulinate in the intracellular. 5-aminolevulinate hydro-lyase (adding 5-aminolevulinate and cyclizing; porphobilinogen-forming) (EC 4.2.1.24), encoded by APECO1_1635.
- H2O + ATP + Co(2+) + hydrogenobyrinate a,c-diamide <-> 3 H(+) + ADP + phosphate + cob(II)yrinic acid a,c diamide(4-) in the intracellular. hydrogenobyrinic-acid-a,c-diamide:cobalt cobalt-ligase (ADP-forming) (EC 6.6.1.2), encoded by APECO1_O1R35.
- H(+) + ATP + Cob(I)yrinate a,c diamide <-> adenosylcob(III)yrinate a,c-diamide + triphosphate(4-) in the intracellular. ATP:cob(I)yrinic acid-a,c-diamide Cobeta-adenosyltransferase (EC 2.5.1.17), encoded by APECO1_430.
- H(+) + cob(I)inamide + ATP <-> triphosphate(4-) + adenosylcobinamide in the intracellular. ATP:cobinamide Cobeta-adenosyltransferase (EC 2.5.1.17), encoded by APECO1_430.
- H(+) + ADP + adenosylcobinamide phosphate(1-) <-> ATP + adenosylcobinamide in the intracellular. R05221 (EC 2.7.1.156), encoded by APECO1_1074.
- H(+) + GTP + adenosylcobinamide <-> H(+) + GDP(2-) + adenosylcobinamide phosphate(1-) in the intracellular. R06558 (EC 2.7.1.156), encoded by APECO1_1074.
- H(+) + ATP + cob(I)alamin <-> triphosphate(4-) + adenosylcobalamin in the intracellular. ATP:cob(I)alamin Co-beta-adenosyltransferase (EC 2.5.1.17), encoded by APECO1_4098.